One subsystem of agita_genomic (mishakula-group/Dechloromonas_agitata_GSM), a genome-scale metabolic model of an organism or community that the file does not name: 19 reactions and 7 genes.

reaction | equation | compartment | EC | gene rule | PMID
ATP:NAD+ 2'-phosphotransferase | ATP-c0 + NAD-c0 => H+-c0 + ADP-c0 + NADP-c0 | cytosol | 2.7.1.23 | NZ_KI912532_1_42194_41334 | -
oxalosuccinate carboxy-lyase (2-oxoglutarate-forming) | H+-c0 + Oxalosuccinate-c0 => CO2-c0 + 2-Oxoglutarate-c0 | cytosol | 1.1.1.42 | NZ_KI912532_1_3490346_3489117 or NZ_KI912532_1_3493968_3491752 | -
D-glucose-6-phosphate:NADP+ 1-oxidoreductase | NADP-c0 + D-glucose-6-phosphate-c0 <=> H+-c0 + NADPH-c0 + 6-phospho-D-glucono-1-5-lactone-c0 | cytosol | 1.1.1.49 | - | -
beta-D-Glucose-6-phosphate:NADP+ 1-oxoreductase | NADP-c0 + beta-D-Glucose 6-phosphate-c0 <=> H+-c0 + NADPH-c0 + 6-phospho-D-glucono-1-5-lactone-c0 | cytosol | 1.1.1.49 | - | -
D-glucose-6-phosphate:NADP+ 1-oxidoreductase | NADP-c0 + alpha-D-Glucose 6-phosphate-c0 <=> H+-c0 + NADPH-c0 + 6-phospho-D-glucono-1-5-lactone-c0 | cytosol | 1.1.1.49 | - | -
Isocitrate:NADP+ oxidoreductase | NADP-c0 + Isocitrate-c0 <=> H+-c0 + NADPH-c0 + Oxalosuccinate-c0 | cytosol | 1.1.1.42 | NZ_KI912532_1_3490346_3489117 or NZ_KI912532_1_3493968_3491752 | -
Isocitrate:NADP+ oxidoreductase | NADP-c0 + D-threo-Isocitric acid <=> H+-c0 + NADPH-c0 + Oxalosuccinate-c0 | cytosol | 1.1.1.42 | NZ_KI912532_1_3490346_3489117 or NZ_KI912532_1_3493968_3491752 | -
Isocitrate:NADP+ oxidoreductase | NADP-c0 + D-erythro-Isocitric acid <=> H+-c0 + NADPH-c0 + Oxalosuccinate-c0 | cytosol | 1.1.1.42 | NZ_KI912532_1_3490346_3489117 or NZ_KI912532_1_3493968_3491752 | -
6-Oxohexanoate:NADP oxidoreductase | H2O-c0 + NADP-c0 + 6-Oxohexanoate <=> 2 H+-c0 + NADPH-c0 + Adipate | cytosol | 1.2.1.4 | NZ_KI912532_1_1338042_1336603 or NZ_KI912532_1_1972421_1970919 | -
Isocitrate:NADP+ oxidoreductase (decarboxylating) | NADP-c0 + Isocitrate-c0 => CO2-c0 + 2-Oxoglutarate-c0 + NADPH-c0 | cytosol | 1.1.1.42 | NZ_KI912532_1_3490346_3489117 or NZ_KI912532_1_3493968_3491752 | -
Acetaldehyde:NADP+ oxidoreductase | H2O-c0 + NADP-c0 + Acetaldehyde-c0 => 2 H+-c0 + NADPH-c0 + Acetate-c0 | cytosol | 1.2.1.4 | NZ_KI912532_1_1338042_1336594 or NZ_KI912532_1_1972421_1970919 | -
Isocitrate:NADP+ oxidoreductase (decarboxylating) | NADP-c0 + D-threo-Isocitric acid => CO2-c0 + 2-Oxoglutarate-c0 + NADPH-c0 | cytosol | 1.1.1.42 | NZ_KI912532_1_3490346_3489117 or NZ_KI912532_1_3493968_3491752 | -
Isocitrate:NADP+ oxidoreductase (decarboxylating) | NADP-c0 + D-erythro-Isocitric acid => CO2-c0 + 2-Oxoglutarate-c0 + NADPH-c0 | cytosol | 1.1.1.42 | NZ_KI912532_1_3490346_3489117 or NZ_KI912532_1_3493968_3491752 | -
ATP:NADH 2'-phosphotransferase | ATP-c0 + NADH-c0 => H+-c0 + ADP-c0 + NADPH-c0 | cytosol | 2.7.1.86, 2.7.1.96 | NZ_KI912532_1_42203_41340 | -
NAD kinase (GTP) | NAD-c0 + GTP-c0 => H+-c0 + NADP-c0 + GDP-c0 | cytosol | 2.7.1.23 | NZ_KI912532_1_42194_41334 | -
NAD kinase (dATP) | NAD-c0 + dATP-c0 => H+-c0 + NADP-c0 + dADP-c0 | cytosol | 2.7.1.23 | NZ_KI912532_1_42194_41334 | -
NAD kinase (dGTP) | NAD-c0 + dGTP-c0 => H+-c0 + NADP-c0 + dGDP-c0 | cytosol | 2.7.1.23 | NZ_KI912532_1_42194_41334 | -
NAD kinase (dCTP) | NAD-c0 + dCTP-c0 => H+-c0 + NADP-c0 + dCDP-c0 | cytosol | 2.7.1.23 | NZ_KI912532_1_42194_41334 | -
NAD kinase (dTTP) | NAD-c0 + TTP-c0 => H+-c0 + NADP-c0 + dTDP-c0 | cytosol | 2.7.1.23 | NZ_KI912532_1_42194_41334 | -

Genes: NZ_KI912532_1_42194_41334, NZ_KI912532_1_42203_41340, NZ_KI912532_1_3490346_3489117, NZ_KI912532_1_3493968_3491752, NZ_KI912532_1_1338042_1336594, NZ_KI912532_1_1972421_1970919, NZ_KI912532_1_1338042_1336603

Subsystem: NAD/NADP-NADH/NADPH cytosolic interconversion (yeast)